EMBL GEMs Klebsiella oxytoca CAV1374: Transport, Inner Membrane (part 2 of 2)
Organism: Klebsiella oxytoca CAV1374
312 reactions and 306 genes.
The model file names no subsystems; reactions are grouped by the subsystem or pathway that their identifiers have in BiGG, VMH, KEGG or MetaCyc, so a group may be only a fragment of its pathway.

- ATP [cytosol] + H2O [cytosol] + Maltopentaose [periplasm] => ADP [cytosol] + H+ [cytosol] + Maltopentaose [cytosol] + Phosphate [cytosol]. Maltopentaose transport via ABC system (periplasm), encoded by WP_004097756.1 and malK [WP_004097762_1] and WP_014227533.1 and WP_014227534.1.
- ATP [cytosol] + H2O [cytosol] + Maltotriose [periplasm] => ADP [cytosol] + H+ [cytosol] + Maltotriose [cytosol] + Phosphate [cytosol]. Maltotriose transport via ABC system (periplasm) (EC 3.6.3), encoded by WP_004097756.1 and malK [WP_004097762_1] and WP_014227533.1 and WP_014227534.1.
- ATP [cytosol] + H2O [cytosol] + Maltotetraose [periplasm] => ADP [cytosol] + H+ [cytosol] + Maltotetraose [cytosol] + Phosphate [cytosol]. Maltotetraose transport via ABC system (periplasm) (EC 3.6.3), encoded by WP_004097756.1 and malK [WP_004097762_1] and WP_014227533.1 and WP_014227534.1.
- 2 Phosphate [cytosol] + D-Mannose 6-phosphate [periplasm] => D-Mannose 6-phosphate [cytosol] + 2 Phosphate [periplasm]. Mannose-6-phosphate transport via phosphate antiport (periplasm), encoded by uhpT [WP_004107098_1].
- Methanol [periplasm] <=> Methanol [cytosol]. Methanol reversible transport via diffusion (periplasm), spontaneous (no gene).
- ATP [cytosol] + H2O [cytosol] + L-Methionine [periplasm] => ADP [cytosol] + H+ [cytosol] + L-Methionine [cytosol] + Phosphate [cytosol]. L-methionine transport via ABC system (periplasm), encoded by (EL226_RS23745 [WP_004098792_1] and WP_047723709.1) or (WP_004098791.1 and EL226_RS23745 [WP_004098792_1] and WP_004098793.1).
- ATP [cytosol] + H2O [cytosol] + L-Methionine Sulfoxide [periplasm] => ADP [cytosol] + H+ [cytosol] + L-Methionine Sulfoxide [cytosol] + Phosphate [cytosol]. L-methionine S-oxide transport via ABC system (periplasm), no gene assigned.
- ATP [cytosol] + H2O [cytosol] + L-methionine-R-sulfoxide [periplasm] => ADP [cytosol] + H+ [cytosol] + L-methionine-R-sulfoxide [cytosol] + Phosphate [cytosol]. L-methionine R-oxide transport via ABC system (periplasm), no gene assigned.
- H+ [periplasm] + S-Methyl-L-methionine [periplasm] => H+ [cytosol] + S-Methyl-L-methionine [cytosol]. S-methylmethionine permease (periplasm), encoded by WP_047724332.1.
- H+ [periplasm] + Mn2+ [periplasm] => H+ [cytosol] + Mn2+ [cytosol]. Manganese (Mn+2) transport in via proton symport (periplasm), encoded by WP_004852949.1.
- ATP [cytosol] + H2O [cytosol] + Methanesulfonate [periplasm] => ADP [cytosol] + H+ [cytosol] + Methanesulfonate [cytosol] + Phosphate [cytosol]. Methanesulfonate transport via ABC system (periplasm), encoded by (WP_004849501.1 and WP_014837971.1 and WP_046878613.1) or (WP_047722987.1 and WP_047724342.1 and WP_047724343.1).
- Nicotinate [periplasm] => Nicotinate [cytosol]. Nicotinic acid uptake (periplasm), no gene assigned.
- NMN [periplasm] => NMN [cytosol]. NMN permease (periplasm), encoded by WP_032747333.1 or WP_032748782.1.
- ATP [cytosol] + H2O [cytosol] + Nitrate [periplasm] => ADP [cytosol] + H+ [cytosol] + Nitrate [cytosol] + Phosphate [cytosol]. Nitrate transport via ABC system (periplasm) (EC 3.6.3.26), encoded by WP_014838761.1 and WP_047725013.1.
- 2 H+ [periplasm] + Oxaloacetate [periplasm] => 2 H+ [cytosol] + Oxaloacetate [cytosol]. Oxaloacetate transport via proton symport 2 H  periplasm, encoded by WP_004100495.1 or WP_014227166.1.
- 2 H+ [periplasm] + Orotate [periplasm] => 2 H+ [cytosol] + Orotate [cytosol]. Orotate transport via proton symport (2 H) (periplasm), encoded by WP_014227166.1.
- ATP [cytosol] + H2O [cytosol] + 1,2-didodecanoyl-sn-glycerol 3-phosphate [cytosol] => ADP [cytosol] + H+ [cytosol] + Phosphate [cytosol] + 1,2-didodecanoyl-sn-glycerol 3-phosphate [periplasm]. Phosphatidate transport via ABC system (n-C12:0, periplasm), encoded by WP_014228642.1 or WP_046877472.1 or WP_047724305.1.
- ATP [cytosol] + H2O [cytosol] + 1,2-ditetradecanoyl-sn-glycerol 3-phosphate [cytosol] => ADP [cytosol] + H+ [cytosol] + Phosphate [cytosol] + 1,2-ditetradecanoyl-sn-glycerol 3-phosphate [periplasm]. Phosphatidate transport via ABC system (n-C14:0, periplasm), encoded by WP_014228642.1 or WP_046877472.1 or WP_047724305.1.
- ATP [cytosol] + H2O [cytosol] + 1,2-ditetradec-7-enoyl-sn-glycerol 3-phosphate [cytosol] => ADP [cytosol] + H+ [cytosol] + Phosphate [cytosol] + 1,2-ditetradec-7-enoyl-sn-glycerol 3-phosphate [periplasm]. Phosphatidate transport via ABC system (n-C14:1, periplasm), encoded by WP_014228642.1 or WP_046877472.1 or WP_047724305.1.
- ATP [cytosol] + H2O [cytosol] + 1,2-dihexadecanoyl-sn-glycerol 3-phosphate [cytosol] => ADP [cytosol] + H+ [cytosol] + Phosphate [cytosol] + 1,2-dihexadecanoyl-sn-glycerol 3-phosphate [periplasm]. Phosphatidate transport via ABC system (n-C16:0, periplasm), encoded by WP_014228642.1 or WP_046877472.1 or WP_047724305.1.
- ATP [cytosol] + H2O [cytosol] + 1,2-dihexadec-9-enoyl-sn-glycerol 3-phosphate [cytosol] => ADP [cytosol] + H+ [cytosol] + Phosphate [cytosol] + 1,2-dihexadec-9-enoyl-sn-glycerol 3-phosphate [periplasm]. Phosphatidate transport via ABC system (n-C16:1, periplasm), encoded by WP_014228642.1 or WP_046877472.1 or WP_047724305.1.
- ATP [cytosol] + H2O [cytosol] + 1,2-dioctadecanoyl-sn-glycerol 3-phosphate [cytosol] => ADP [cytosol] + H+ [cytosol] + Phosphate [cytosol] + 1,2-dioctadecanoyl-sn-glycerol 3-phosphate [periplasm]. Phosphatidate transport via ABC system (n-C18:0, periplasm), encoded by WP_014228642.1 or WP_046877472.1 or WP_047724305.1.
- ATP [cytosol] + H2O [cytosol] + 1,2-dioctadec-11-enoyl-sn-glycerol 3-phosphate [cytosol] => ADP [cytosol] + H+ [cytosol] + Phosphate [cytosol] + 1,2-dioctadec-11-enoyl-sn-glycerol 3-phosphate [periplasm]. Phosphatidate transport via ABC system (n-C18:1, periplasm), encoded by WP_014228642.1 or WP_046877472.1 or WP_047724305.1.
- Sodium [periplasm] + Phenylacetic acid [periplasm] <=> Sodium [cytosol] + Phenylacetic acid [cytosol]. Phenylacetic acid transport via sodium symport MSF, no gene assigned.
- ATP [cytosol] + H2O [cytosol] + Phosphatidylethanolamine (didodecanoyl, n-C12:0) [cytosol] => ADP [cytosol] + H+ [cytosol] + Phosphate [cytosol] + Phosphatidylethanolamine (didodecanoyl, n-C12:0) [periplasm]. Phosphatidylethanolamine transport via ABC system (n-C12:0, periplasm), encoded by WP_014228642.1 or WP_046877472.1 or WP_047724305.1.
- ATP [cytosol] + H2O [cytosol] + Phosphatidylethanolamine (ditetradecanoyl, n-C14:0) [cytosol] => ADP [cytosol] + H+ [cytosol] + Phosphate [cytosol] + Phosphatidylethanolamine (ditetradecanoyl, n-C14:0) [periplasm]. Phosphatidylethanolamine transport via ABC system (n-C14:0, periplasm), encoded by WP_014228642.1 or WP_046877472.1 or WP_047724305.1.
- ATP [cytosol] + H2O [cytosol] + Phosphatidylethanolamine (ditetradec-7-enoyl, n-C14:1) [cytosol] => ADP [cytosol] + H+ [cytosol] + Phosphate [cytosol] + Phosphatidylethanolamine (ditetradec-7-enoyl, n-C14:1) [periplasm]. Phosphatidylethanolamine transport via ABC system (n-C14:1, periplasm), encoded by WP_014228642.1 or WP_046877472.1 or WP_047724305.1.
- ATP [cytosol] + H2O [cytosol] + Phosphatidylethanolamine (dihexadecanoyl, n-C16:0) [cytosol] => ADP [cytosol] + H+ [cytosol] + Phosphate [cytosol] + Phosphatidylethanolamine (dihexadecanoyl, n-C16:0) [periplasm]. Phosphatidylethanolamine transport via ABC system (n-C16:0, periplasm), encoded by WP_014228642.1 or WP_046877472.1 or WP_047724305.1.
- ATP [cytosol] + H2O [cytosol] + Phosphatidylethanolamine (dihexadec-9enoyl, n-C16:1) [cytosol] => ADP [cytosol] + H+ [cytosol] + Phosphate [cytosol] + Phosphatidylethanolamine (dihexadec-9enoyl, n-C16:1) [periplasm]. Phosphatidylethanolamine transport via ABC system (n-C16:1, periplasm), encoded by WP_014228642.1 or WP_046877472.1 or WP_047724305.1.
- ATP [cytosol] + H2O [cytosol] + Phosphatidylethanolamine (dioctadecanoyl, n-C18:0) [cytosol] => ADP [cytosol] + H+ [cytosol] + Phosphate [cytosol] + Phosphatidylethanolamine (dioctadecanoyl, n-C18:0) [periplasm]. Phosphatidylethanolamine transport via ABC system (n-C18:0, periplasm), encoded by WP_014228642.1 or WP_046877472.1 or WP_047724305.1.
- ATP [cytosol] + H2O [cytosol] + Phosphatidylethanolamine (dioctadec-11-enoyl, n-C18:1) [cytosol] => ADP [cytosol] + H+ [cytosol] + Phosphate [cytosol] + Phosphatidylethanolamine (dioctadec-11-enoyl, n-C18:1) [periplasm]. Phosphatidylethanolamine transport via ABC system (n-C18:1, periplasm), encoded by WP_014228642.1 or WP_046877472.1 or WP_047724305.1.
- Phosphate [cytosol] + Phosphoenolpyruvate [periplasm] => Phosphoenolpyruvate [cytosol] + Phosphate [periplasm]. Phosphoenolpyruvate phosphate antiporter periplasm, encoded by WP_047723917.1.
- Phosphoenolpyruvate [cytosol] + N-Acetyl-D-glucosamine [periplasm] => N-Acetyl-D-glucosamine 6-phosphate [cytosol] + Pyruvate [cytosol]. N-Acetyl-D-glucosamine transport via PEP:Pyr PTS  (periplasm), encoded by (crr [WP_000522253_1] and ptsH [WP_002913505_1] and WP_014228844.1) or (ptsH [WP_002913505_1] and WP_004848836.1 and WP_004852999.1) or (crr [WP_000522253_1] and ptsH [WP_002913505_1] and WP_004852999.1 and WP_014228844.1).
- Phosphoenolpyruvate [cytosol] + N-Acetyl-D-mannosamine [periplasm] => N-Acetyl-D-mannosamine 6-phosphate [cytosol] + Pyruvate [cytosol]. N-acetyl-D-mannosamine transport via PTS  (periplasm), encoded by (ptsH [WP_002913505_1] and WP_004097717.1 and WP_025107712.1 and WP_025107713.1) or (ptsH [WP_002913505_1] and manX [WP_004103303_1] and manY [WP_004103305_1] and EL226_RS12115 [WP_004103307_1] and WP_004852999.1).
- Phosphoenolpyruvate [cytosol] + N-Acetylmuramate [periplasm] => N-acetylmuramate 6-phosphate [cytosol] + Pyruvate [cytosol]. N-acetylmuramate transport via PEP:Pyr PTS (periplasm), encoded by crr [WP_000522253_1] and ptsH [WP_002913505_1] and WP_004852999.1 and WP_032751833.1.
- Phosphoenolpyruvate [cytosol] + Arbutin [periplasm] => Arbutin 6-phosphate [cytosol] + Pyruvate [cytosol]. Arbutin transport via PEP:Pyr PTS (periplasm), encoded by (ptsH [WP_002913505_1] and WP_004852999.1 and WP_014839051.1) or (ptsH [WP_002913505_1] and WP_004852999.1 and WP_032750979.1) or (ptsH [WP_002913505_1] and WP_004852999.1 and WP_047723028.1).
- Phosphoenolpyruvate [cytosol] + L-Ascorbate [periplasm] => L-ascorbate-6-phosphate [cytosol] + Pyruvate [cytosol]. L-ascorbate transport via PEP:Pyr PTS (periplasm), encoded by (ptsH [WP_002913505_1] and WP_004097992.1 and WP_004097995.1 and ulaB [WP_004109091_1] and WP_004852999.1) or (ptsH [WP_002913505_1] and WP_004097995.1 and ulaB [WP_004109091_1] and WP_004852999.1 and WP_014228634.1).
- Phosphoenolpyruvate [cytosol] + Cellobiose [extracellular space] => Pyruvate [cytosol] + 6pgg c [cytosol]. Cellobiose transport via PEPPyr PTS, encoded by (npr [WP_004106170_1] and WP_014227664.1 and WP_047724116.1) or (npr [WP_004106170_1] and WP_004855598.1 and WP_014227664.1 and WP_032747668.1 and WP_047724116.1).
- Phosphoenolpyruvate [cytosol] + N,N'-diacetylchitobiose [periplasm] => Diacetylchitobiose-6-phosphate [cytosol] + Pyruvate [cytosol]. Chitobiose transport via PEP:Pyr PTS (periplasm), encoded by WP_004852999.1.
- Phosphoenolpyruvate [cytosol] + D-Fructose [periplasm] => D-Fructose 6-phosphate [cytosol] + Pyruvate [cytosol]. Fructose transport via PEP:Pyr PTS (f6p generating) (periplasm), encoded by (ptsH [WP_002913505_1] and WP_004097717.1 and WP_025107712.1 and WP_025107713.1) or (ptsH [WP_002913505_1] and manX [WP_004103303_1] and manY [WP_004103305_1] and EL226_RS12115 [WP_004103307_1] and WP_004852999.1).
- Phosphoenolpyruvate [cytosol] + D-Fructose [periplasm] => D-Fructose 1-phosphate [cytosol] + Pyruvate [cytosol]. D-fructose transport via PEP:Pyr PTS (periplasm), encoded by (ptsH [WP_002913505_1] and WP_004851939.1 and WP_014227271.1) or (ptsH [WP_002913505_1] and WP_004852698.1 and WP_004852999.1 and WP_014230167.1).
- Phosphoenolpyruvate [cytosol] + Galactitol [periplasm] => Galactitol 1-phosphate [cytosol] + Pyruvate [cytosol]. Galactitol transport via PEP:Pyr PTS (periplasm), no gene assigned.
- Phosphoenolpyruvate [cytosol] + D-Glucosamine [periplasm] => D-Glucosamine 6-phosphate [cytosol] + Pyruvate [cytosol]. D-glucosamine transport via PEP:Pyr PTS (periplasm), encoded by (ptsH [WP_002913505_1] and WP_004097717.1 and WP_025107712.1 and WP_025107713.1) or (ptsH [WP_002913505_1] and manX [WP_004103303_1] and manY [WP_004103305_1] and EL226_RS12115 [WP_004103307_1] and WP_004852999.1).
- Phosphoenolpyruvate [cytosol] + D-Glucose [periplasm] => D-Glucose 6-phosphate [cytosol] + Pyruvate [cytosol]. D-glucose transport via PEP:Pyr PTS (periplasm), encoded by (crr [WP_000522253_1] and ptsH [WP_002913505_1]) or (crr [WP_000522253_1] and ptsH [WP_002913505_1] and WP_014228844.1) or (crr [WP_000522253_1] and ptsH [WP_002913505_1] and WP_004119586.1 and WP_004852999.1) or (crr [WP_000522253_1] and ptsH [WP_002913505_1] and WP_004852999.1 and WP_014228844.1) or (ptsH [WP_002913505_1] and WP_004097717.1 and WP_025107712.1 and WP_025107713.1) or (ptsH [WP_002913505_1] and manX [WP_004103303_1] and manY [WP_004103305_1] and EL226_RS12115 [WP_004103307_1] and WP_004852999.1).
- Phosphoenolpyruvate [cytosol] + Maltose [periplasm] => Maltose 6'-phosphate [cytosol] + Pyruvate [cytosol]. Maltose transport via PEP:Pyr PTS (periplasm), encoded by (crr [WP_000522253_1] and ptsH [WP_002913505_1]) or (crr [WP_000522253_1] and ptsH [WP_002913505_1] and WP_004119586.1 and WP_004852999.1).
- Phosphoenolpyruvate [cytosol] + 2(alpha-D-Mannosyl)-D-glycerate [periplasm] => 2(alpha-D-Mannosyl-6-phosphate)-D-glycerate [cytosol] + Pyruvate [cytosol]. 2-O-alpha-mannosyl-D-glycerate transport via PEP:Pyr PTS (periplasm), encoded by (ptsH [WP_002913505_1] and WP_004126743.1 and WP_004852999.1) or (ptsH [WP_002913505_1] and WP_004852999.1 and WP_004854593.1).
- Phosphoenolpyruvate [cytosol] + D-Mannose [periplasm] => D-Mannose 6-phosphate [cytosol] + Pyruvate [cytosol]. D-mannose transport via PEP:Pyr PTS (periplasm), encoded by (ptsH [WP_002913505_1] and WP_004097717.1 and WP_025107712.1 and WP_025107713.1) or (ptsH [WP_002913505_1] and manX [WP_004103303_1] and manY [WP_004103305_1] and EL226_RS12115 [WP_004103307_1] and WP_004852999.1).
- Phosphoenolpyruvate [cytosol] + D-Mannitol [periplasm] => D-Mannitol 1-phosphate [cytosol] + Pyruvate [cytosol]. Mannitol transport via PEP:Pyr PTS (periplasm), encoded by ptsH [WP_002913505_1] and WP_004852999.1 and WP_004855446.1.
- Phosphoenolpyruvate [cytosol] + D-Sorbitol [periplasm] => Pyruvate [cytosol] + D-Sorbitol 6-phosphate [cytosol]. D-sorbitol transport via PEP:Pyr PTS (periplasm), encoded by (ptsH [WP_002913505_1] and srlA [WP_004104818_1] and WP_004132227.1 and WP_004852999.1 and WP_047723035.1) or (ptsH [WP_002913505_1] and srlA [WP_004104818_1] and WP_004852999.1 and WP_047723035.1 and WP_047723067.1).
- Phosphoenolpyruvate [cytosol] + Sucrose [periplasm] => Pyruvate [cytosol] + Sucrose 6-phosphate [cytosol]. Sucrose transport via PEP:Pyr  (periplasm), encoded by WP_000345204.1.
- Phosphoenolpyruvate [cytosol] + Trehalose [periplasm] => Pyruvate [cytosol] + Alpha,alpha'-Trehalose 6-phosphate [cytosol]. Trehalose transport via PEP:Pyr PTS (periplasm) (EC 2.7.1.69), encoded by WP_047722792.1 or (crr [WP_000522253_1] and ptsH [WP_002913505_1] and WP_004852999.1 and WP_014227666.1).
- ATP [cytosol] + H2O [cytosol] + Phosphatidylglycerol (didodecanoyl, n-C12:0) [cytosol] => ADP [cytosol] + H+ [cytosol] + Phosphate [cytosol] + Phosphatidylglycerol (didodecanoyl, n-C12:0) [periplasm]. Phosphatidylglycerol transport via ABC system (n-C12:0, periplasm), encoded by WP_014228642.1 or WP_046877472.1 or WP_047724305.1.
- ATP [cytosol] + H2O [cytosol] + Phosphatidylglycerol (ditetradecanoyl, n-C14:0) [cytosol] => ADP [cytosol] + H+ [cytosol] + Phosphate [cytosol] + Phosphatidylglycerol (ditetradecanoyl, n-C14:0) [periplasm]. Phosphatidylglycerol transport via ABC system (n-C14:0, periplasm), encoded by WP_014228642.1 or WP_046877472.1 or WP_047724305.1.
- ATP [cytosol] + H2O [cytosol] + Phosphatidylglycerol (ditetradec-7-enoyl, n-C14:1) [cytosol] => ADP [cytosol] + H+ [cytosol] + Phosphate [cytosol] + Phosphatidylglycerol (ditetradec-7-enoyl, n-C14:1) [periplasm]. Phosphatidylglycerol transport via ABC system (n-C14:1, periplasm), encoded by WP_014228642.1 or WP_046877472.1 or WP_047724305.1.
- ATP [cytosol] + H2O [cytosol] + Phosphatidylglycerol (dihexadecanoyl, n-C16:0) [cytosol] => ADP [cytosol] + H+ [cytosol] + Phosphate [cytosol] + Phosphatidylglycerol (dihexadecanoyl, n-C16:0) [periplasm]. Phosphatidylglycerol transport via ABC system (n-C16:0, periplasm), encoded by WP_014228642.1 or WP_046877472.1 or WP_047724305.1.
- ATP [cytosol] + H2O [cytosol] + Phosphatidylglycerol (dihexadec-9-enoyl, n-C16:1) [cytosol] => ADP [cytosol] + H+ [cytosol] + Phosphate [cytosol] + Phosphatidylglycerol (dihexadec-9-enoyl, n-C16:1) [periplasm]. Phosphatidylglycerol transport via ABC system (n-C16:1, periplasm), encoded by WP_014228642.1 or WP_046877472.1 or WP_047724305.1.
- ATP [cytosol] + H2O [cytosol] + Phosphatidylglycerol (dioctadecanoyl, n-C18:0) [cytosol] => ADP [cytosol] + H+ [cytosol] + Phosphate [cytosol] + Phosphatidylglycerol (dioctadecanoyl, n-C18:0) [periplasm]. Phosphatidylglycerol transport via ABC system (n-C18:0, periplasm), encoded by WP_014228642.1 or WP_046877472.1 or WP_047724305.1.
- ATP [cytosol] + H2O [cytosol] + Phosphatidylglycerol (dioctadec-11-enoyl, n-C18:1) [cytosol] => ADP [cytosol] + H+ [cytosol] + Phosphate [cytosol] + Phosphatidylglycerol (dioctadec-11-enoyl, n-C18:1) [periplasm]. Phosphatidylglycerol transport via ABC system (n-C18:1, periplasm), encoded by WP_014228642.1 or WP_046877472.1 or WP_047724305.1.
- ATP [cytosol] + H2O [cytosol] + Phosphatidylglycerophosphate (didodecanoyl, n-C12:0) [cytosol] => ADP [cytosol] + H+ [cytosol] + Phosphate [cytosol] + Phosphatidylglycerophosphate (didodecanoyl, n-C12:0) [periplasm]. Phosphatidylglycerophosphate transport via ABC system (n-C12:0, periplasm), encoded by WP_014228642.1 or WP_046877472.1 or WP_047724305.1.
- ATP [cytosol] + H2O [cytosol] + Phosphatidylglycerophosphate (ditetradecanoyl, n-C14:0) [cytosol] => ADP [cytosol] + H+ [cytosol] + Phosphate [cytosol] + Phosphatidylglycerophosphate (ditetradecanoyl, n-C14:0) [periplasm]. Phosphatidylglycerophosphate transport via ABC system (n-C14:0, periplasm), encoded by WP_014228642.1 or WP_046877472.1 or WP_047724305.1.
- ATP [cytosol] + H2O [cytosol] + Phosphatidylglycerophosphate (ditetradec-7-enoyl, n-C14:1) [cytosol] => ADP [cytosol] + H+ [cytosol] + Phosphate [cytosol] + Phosphatidylglycerophosphate (ditetradec-7-enoyl, n-C14:1) [periplasm]. Phosphatidylglycerophosphate transport via ABC system (n-C14:1, periplasm), encoded by WP_014228642.1 or WP_046877472.1 or WP_047724305.1.
- ATP [cytosol] + H2O [cytosol] + Phosphatidylglycerophosphate (dihexadecanoyl, n-C16:0) [cytosol] => ADP [cytosol] + H+ [cytosol] + Phosphate [cytosol] + Phosphatidylglycerophosphate (dihexadecanoyl, n-C16:0) [periplasm]. Phosphatidylglycerophosphate transport via ABC system (n-C16:0, periplasm), encoded by WP_014228642.1 or WP_046877472.1 or WP_047724305.1.
- ATP [cytosol] + H2O [cytosol] + Phosphatidylglycerophosphate (dihexadec-9-enoyl, n-C16:1) [cytosol] => ADP [cytosol] + H+ [cytosol] + Phosphate [cytosol] + Phosphatidylglycerophosphate (dihexadec-9-enoyl, n-C16:1) [periplasm]. Phosphatidylglycerophosphate transport via ABC system (n-C16:1, periplasm), encoded by WP_014228642.1 or WP_046877472.1 or WP_047724305.1.
- ATP [cytosol] + H2O [cytosol] + Phosphatidylglycerophosphate (dioctadecanoyl, n-C18:0) [cytosol] => ADP [cytosol] + H+ [cytosol] + Phosphate [cytosol] + Phosphatidylglycerophosphate (dioctadecanoyl, n-C18:0) [periplasm]. Phosphatidylglycerophosphate transport via ABC system (n-C18:0, periplasm), encoded by WP_014228642.1 or WP_046877472.1 or WP_047724305.1.
- ATP [cytosol] + H2O [cytosol] + Phosphatidylglycerophosphate (dioctadec-11-enoyl, n-C18:1) [cytosol] => ADP [cytosol] + H+ [cytosol] + Phosphate [cytosol] + Phosphatidylglycerophosphate (dioctadec-11-enoyl, n-C18:1) [periplasm]. Phosphatidylglycerophosphate transport via ABC system (n-C18:1, periplasm), encoded by WP_014228642.1 or WP_046877472.1 or WP_047724305.1.
- H+ [periplasm] + L-Phenylalanine [periplasm] <=> H+ [cytosol] + L-Phenylalanine [cytosol]. L-phenylalanine reversible transport via proton symport (periplasm), encoded by WP_004850709.1 or WP_014227936.1 or WP_032748549.1 or WP_047722845.1.
- Sodium [periplasm] + (R)-Pantothenate [periplasm] => Sodium [cytosol] + (R)-Pantothenate [cytosol]. Pantothenate sodium symporter (periplasm), encoded by WP_032751512.1.
- Propanal [cytosol] <=> Propanal [periplasm]. Propanal transport via channel (periplasm), no gene assigned.
- Sodium [periplasm] + Propionate (n-C3:0) [periplasm] => Sodium [cytosol] + Propionate (n-C3:0) [cytosol]. Na+/Propionate symporter (periplasm), encoded by WP_047724109.1.
- H+ [periplasm] + Phenylpropanoate [periplasm] <=> H+ [cytosol] + Phenylpropanoate [cytosol]. 3-phenylpropionate transport via proton symport, reversible (periplasm), encoded by WP_004853228.1.
- ATP [cytosol] + H2O [cytosol] + L-Proline [periplasm] => ADP [cytosol] + H+ [cytosol] + Phosphate [cytosol] + L-Proline [cytosol]. L-proline transport via ABC system (periplasm), encoded by WP_004853458.1 and WP_014226499.1 and WP_047723042.1.
- H+ [periplasm] + L-Proline [periplasm] <=> H+ [cytosol] + L-Proline [cytosol]. L-proline reversible transport via proton symport (periplasm), encoded by WP_004097871.1 or WP_004849033.1 or WP_014227850.1.
- ATP [cytosol] + H2O [cytosol] + L-Prolinylglycine [periplasm] => ADP [cytosol] + H+ [cytosol] + Phosphate [cytosol] + L-Prolinylglycine [cytosol]. L-Prolinylglycine (Pro-Gly) transport via ABC system (periplasm), encoded by WP_004855320.1 and WP_004855324.1 and WP_014227185.1 and WP_014227188.1 and WP_025106797.1.
- Sodium [periplasm] + L-Proline [periplasm] => Sodium [cytosol] + L-Proline [cytosol]. Na+/Proline-L symporter (periplasm), encoded by WP_047724109.1.
- ATP [cytosol] + H2O [cytosol] + Putrescine [periplasm] => ADP [cytosol] + H+ [cytosol] + Phosphate [cytosol] + Putrescine [cytosol]. Putrescine transport via ABC system (periplasm) (EC 3.6.3.31), encoded by WP_047722796.1 or (WP_004100581.1 and WP_004849369.1 and WP_014228601.1 and WP_047724206.1) or (WP_004849369.1 and WP_014228601.1 and WP_047722796.1 and WP_047724206.1) or (WP_004849958.1 and WP_004849960.1 and WP_004849963.1 and WP_014228869.1) or (WP_004850598.1 and WP_014838383.1 and WP_042945096.1 and WP_047723695.1) or (WP_004850598.1 and WP_014838383.1 and WP_042945096.1 and WP_047723840.1).
- H+ [periplasm] + Putrescine [periplasm] => H+ [cytosol] + Putrescine [cytosol]. Putrescine transport in via proton symport, encoded by WP_014228791.1.
- Pyridoxamine [periplasm] => Pyridoxamine [cytosol]. Pyridoxamine import, no gene assigned.
- Pyridoxine [periplasm] => Pyridoxine [cytosol]. Pyridoxine import, no gene assigned.
- Pyridoxal [periplasm] => Pyridoxal [cytosol]. Pyridoxal import, no gene assigned.
- ATP [cytosol] + H2O [cytosol] + D-Ribose [periplasm] => ADP [cytosol] + H+ [cytosol] + Phosphate [cytosol] + D-Ribose [cytosol]. D-ribose transport via ABC system (periplasm) (EC 3.6.3.17), encoded by WP_047725140.1 or (WP_014837152.1 and WP_025107678.1 and WP_047724826.1) or (WP_004098052.1 and WP_014227645.1 and WP_032747650.1 and WP_032747652.1) or (WP_004855789.1 and rbsC [WP_004855792_1] and WP_047722782.1 and WP_047722783.1).
- H+ [periplasm] + L-Rhamnose [periplasm] => H+ [cytosol] + L-Rhamnose [cytosol]. L-rhamnose transport via proton symport (periplasm), encoded by rhaT [WP_004107493_1].
- ATP [cytosol] + H2O [cytosol] + Salmochelin-S4 [cytosol] => ADP [cytosol] + H+ [cytosol] + Phosphate [cytosol] + Salmochelin-S4 [periplasm]. Salmochelin S4 transport via ABC system periplasm, encoded by WP_046877472.1.
- H+ [periplasm] + L-Serine [periplasm] <=> H+ [cytosol] + L-Serine [cytosol]. L-serine reversible transport via proton symport (periplasm), encoded by WP_014226692.1 or WP_014229376.1 or WP_032751049.1.
- Sodium [periplasm] + L-Serine [periplasm] => Sodium [cytosol] + L-Serine [cytosol]. L-serine via sodium symport (periplasm), encoded by WP_032751376.1.
- H+ [periplasm] + Shikimate [periplasm] => H+ [cytosol] + Shikimate [cytosol]. Shikimate transport in via proton symport (periplasm), encoded by WP_042944202.1 or WP_047723385.1.
- ATP [cytosol] + H2O [cytosol] + Sulfoacetate [periplasm] => ADP [cytosol] + H+ [cytosol] + Phosphate [cytosol] + Sulfoacetate [cytosol]. Sulfoacetate transport via ABC system (periplasm), encoded by WP_004849501.1 and WP_014837971.1 and WP_046878613.1.
- 3 H+ [periplasm] + D-tartrate [periplasm] => 3 H+ [cytosol] + D-tartrate [cytosol]. D-tartrate transport via proton symport (3 H) (periplasm), encoded by WP_004097650.1.
- ATP [cytosol] + H2O [cytosol] + Taurine [periplasm] => ADP [cytosol] + H+ [cytosol] + Phosphate [cytosol] + Taurine [cytosol]. Taurine transport via ABC system (periplasm) (EC 3.6.3.36), encoded by (WP_004848135.1 and WP_032694130.1 and WP_047724328.1) or (WP_047722987.1 and WP_047724342.1 and WP_047724343.1).
- ATP [cytosol] + H2O [cytosol] + Thiamin [periplasm] => ADP [cytosol] + H+ [cytosol] + Phosphate [cytosol] + Thiamin [cytosol]. Thiamine transport via ABC system (periplasm), encoded by WP_032747954.1 and WP_047724501.1 and WP_047724503.1.
- H+ [periplasm] + Thymidine [periplasm] <=> H+ [cytosol] + Thymidine [cytosol]. Thymidine transport in via proton symport (periplasm), encoded by EL226_RS09200 [WP_004104312_1] or WP_009651814.1 or WP_025106640.1 or WP_047725085.1.
- Thymine [cytosol] + H+ [periplasm] => H+ [cytosol] + Thymine [periplasm]. Thymine transport out via proton antiport (periplasm), no gene assigned.
- H+ [periplasm] + L-Tryptophan [periplasm] <=> H+ [cytosol] + L-Tryptophan [cytosol]. L-tryptophan reversible transport via proton symport (periplasm), encoded by WP_004850709.1 or WP_014227936.1 or WP_047722878.1.
- H+ [periplasm] + L-Tyrosine [periplasm] <=> H+ [cytosol] + L-Tyrosine [cytosol]. L-tyrosine reversible transport via proton symport (periplasm), encoded by WP_004850709.1 or WP_014227936.1 or WP_032748549.1 or WP_047722845.1 or WP_047723519.1.
- H+ [periplasm] + 4-Hydroxybenzoate [periplasm] <=> 4-Hydroxybenzoate [cytosol] + H+ [cytosol]. UHBZ1t LPAREN pp RPAREN, encoded by WP_004855352.1.
- H+ [periplasm] + Uracil [periplasm] => H+ [cytosol] + Uracil [cytosol]. Uracil transport in via proton symport (periplasm), encoded by WP_004853099.1 or WP_047724112.1.
- Urea [periplasm] <=> Urea [cytosol]. Urea transport via facilitate diffusion (periplasm), encoded by EL226_RS02085 [WP_004106970_1].
- H+ [periplasm] + Uridine [periplasm] <=> H+ [cytosol] + Uridine [cytosol]. Uridine transport in via proton symport (periplasm), encoded by EL226_RS09200 [WP_004104312_1] or WP_009651814.1 or WP_025106640.1 or WP_047725085.1.
- ATP [cytosol] + H2O [cytosol] + L-Valine [periplasm] => ADP [cytosol] + H+ [cytosol] + Phosphate [cytosol] + L-Valine [cytosol]. L-valine transport via ABC system (periplasm), encoded by WP_004855045.1 and WP_004870185.1 and WP_032751575.1 and WP_032751579.1 and WP_047722848.1.
- H+ [periplasm] + L-Valine [periplasm] <=> H+ [cytosol] + L-Valine [cytosol]. L-valine reversible transport via proton symport (periplasm), encoded by WP_014837566.1 or (WP_009652550.1 and WP_047723041.1).
- H+ [periplasm] + Vanillin [periplasm] <=> H+ [cytosol] + Vanillin [cytosol]. Vanillinproton symport transport, no gene assigned.
- H+ [periplasm] + Xanthine [periplasm] => H+ [cytosol] + Xanthine [cytosol]. Xanthine transport in via proton symport (periplasm), encoded by WP_004855527.1.
- H+ [periplasm] + Xanthosine [periplasm] <=> H+ [cytosol] + Xanthosine [cytosol]. Xanthosine transport via proton symport (periplasm), encoded by WP_025106640.1.
- ATP [cytosol] + H2O [cytosol] + D-Xylose [periplasm] => ADP [cytosol] + H+ [cytosol] + Phosphate [cytosol] + D-Xylose [cytosol]. D-xylose transport via ABC system (periplasm), encoded by WP_004855381.1 and WP_014227205.1 and WP_032751665.1.
- H+ [periplasm] + D-Xylose [periplasm] => H+ [cytosol] + D-Xylose [cytosol]. D-xylose transport in via proton symport (periplasm), encoded by WP_009652254.1 or WP_025106590.1.
- H+ [periplasm] + L-Xylulose [periplasm] => H+ [cytosol] + L-Xylulose [cytosol]. L-xylulose transport in via proton symport (periplasm), no gene assigned.
- ATP [cytosol] + H2O [cytosol] + L-Arabinose [periplasm] => ADP [cytosol] + L-Arabinose [cytosol] + H+ [cytosol] + Phosphate [cytosol]. L-arabinose transport via ABC system (periplasm) (EC 3.6.3.17), encoded by (WP_004848509.1 and WP_014229864.1 and WP_047723528.1) or (WP_014229864.1 and WP_025106113.1 and WP_047723528.1).
- L-Arabinose [periplasm] + H+ [periplasm] <=> L-Arabinose [cytosol] + H+ [cytosol]. L-arabinose transport via proton symport (periplasm), encoded by WP_014226687.1 or WP_014227730.1.
- L-Arabinose [cytosol] + H+ [periplasm] => H+ [cytosol] + L-Arabinose [periplasm]. L-arabinose transport via proton antiport (periplasm), encoded by WP_004851479.1 or WP_025105754.1 or WP_047724388.1.
- ATP [cytosol] + H2O [cytosol] + L-Arginine [periplasm] => ADP [cytosol] + L-Arginine [cytosol] + H+ [cytosol] + Phosphate [cytosol]. L-arginine transport via ABC system (periplasm) (EC 3.6.3.21), encoded by (EL226_RS13505 [WP_004102832_1] and WP_032749658.1) or (WP_004852881.1 and WP_004852883.1 and WP_014230269.1 and WP_014838973.1) or (WP_004852881.1 and WP_004852883.1 and WP_014230269.1 and WP_032750751.1) or (WP_014228328.1 and WP_014838973.1 and WP_016946939.1 and WP_047723283.1) or (artQ [WP_004100599_1] and WP_004111834.1 and WP_014228605.1 and WP_014228606.1 and WP_047724205.1).
- Agmatine [cytosol] + L-Arginine [periplasm] <=> L-Arginine [cytosol] + Agmatine [periplasm]. Arginine/agmatine antiport (periplasm), encoded by WP_025107653.1.
- Ornithine [cytosol] + L-Arginine [periplasm] <=> L-Arginine [cytosol] + Ornithine [periplasm]. Arginine/ornithine antiporter (periplasm), encoded by WP_014229568.1 or WP_071846102.1.
- L-Arginine [cytosol] + H+ [periplasm] => H+ [cytosol] + L-Arginine [periplasm]. L-arginine transport out via proton antiport (cytoplasm to periplasm), encoded by WP_032751208.1.
- ATP [cytosol] + H2O [cytosol] + Ornithine [periplasm] => ADP [cytosol] + H+ [cytosol] + Ornithine [cytosol] + Phosphate [cytosol]. Ornithine transport via ABC system (periplasm) (EC 3.6.3.21), encoded by (WP_004852881.1 and WP_004852883.1 and WP_014230269.1 and WP_014838973.1) or (WP_004852881.1 and WP_004852883.1 and WP_014230269.1 and WP_032750751.1) or (WP_014228328.1 and WP_014838973.1 and WP_016946939.1 and WP_047723283.1).
- 1,5-Diaminopentane [cytosol] + H+ [periplasm] + L-Lysine [periplasm] => H+ [cytosol] + L-Lysine [cytosol] + 1,5-Diaminopentane [periplasm]. Lysine/Cadaverine antiporter (periplasm), encoded by WP_004848490.1 or WP_025107653.1.
- L-Lysine [cytosol] + H+ [periplasm] => H+ [cytosol] + L-Lysine [periplasm]. L-lysine transport out via proton antiport (cytoplasm to periplasm), encoded by WP_032751208.1 or WP_077258081.1.
- ATP [cytosol] + H2O [cytosol] + L-Lysine [periplasm] => ADP [cytosol] + H+ [cytosol] + L-Lysine [cytosol] + Phosphate [cytosol]. L-lysine transport via ABC system (periplasm) (EC 3.6.3.21), encoded by (EL226_RS13505 [WP_004102832_1] and WP_032749658.1) or (WP_004852881.1 and WP_004852883.1 and WP_014230269.1 and WP_014838973.1) or (WP_004852881.1 and WP_004852883.1 and WP_014230269.1 and WP_032750751.1) or (WP_014228328.1 and WP_014838973.1 and WP_016946939.1 and WP_047723283.1).
- H+ [periplasm] + L-Lysine [periplasm] => H+ [cytosol] + L-Lysine [cytosol]. L-lysine transport in via proton symport (periplasm), encoded by WP_004852681.1.
- ATP [cytosol] + L-Cysteine [cytosol] + H2O [cytosol] => ADP [cytosol] + H+ [cytosol] + Phosphate [cytosol] + L-Cysteine [periplasm]. L-cysteine export via ABC system (cytoplasm to periplasm) (EC 3.6.3.21), encoded by WP_014228628.1 and WP_025108297.1.
- ATP [cytosol] + H2O [cytosol] + L-Cysteine [periplasm] => ADP [cytosol] + L-Cysteine [cytosol] + H+ [cytosol] + Phosphate [cytosol]. L-cysteine uptake via ABC system (periplasm) (EC 3.6.3.21), encoded by tcyL [WP_004103458_1] and WP_004852203.1 and WP_014229877.1.
- L-Cysteine [cytosol] => L-Cysteine [periplasm]. L-cysteine export via facilitated transport, encoded by WP_009652306.1 or WP_014229493.1.
- ATP [cytosol] + H2O [cytosol] + D Arabinose [periplasm] => ADP [cytosol] + H+ [cytosol] + Phosphate [cytosol] + D Arabinose [cytosol]. D-arabinose transport via ABC system (periplasm), encoded by (WP_014229864.1 and WP_025106113.1 and WP_047723528.1) or (WP_014229864.1 and WP_032751608.1 and WP_047723528.1).
- H+ [periplasm] + D Arabinose [cytosol] => H+ [cytosol] + D Arabinose [periplasm]. D-arabinose transport via proton antiport (periplasm), encoded by cra [WP_004098577_1] or WP_004851479.1 or WP_047724388.1.
- H+ [periplasm] + D Arabinose [periplasm] => H+ [cytosol] + D Arabinose [cytosol]. D-arabinose transport via proton symport (periplasm), encoded by holC [WP_004098129_1] or WP_014226687.1 or WP_014227730.1.
- Formate [periplasm] + H+ [periplasm] => Formate [cytosol] + H+ [cytosol]. Formate transport via proton symport (uptake only, periplasm), encoded by WP_004849465.1.
- Formate [cytosol] => Formate [periplasm]. Formate transport via diffusion (cytoplasm to periplasm), encoded by WP_004849465.1.
- Formate [cytosol] + Oxalate [periplasm] <=> Oxalate [cytosol] + Formate [periplasm]. Oxalate:Formate antiporter (periplasm), encoded by WP_047722831.1.
- ATP [cytosol] + Reduced glutathione [cytosol] + H2O [cytosol] => ADP [cytosol] + H+ [cytosol] + Phosphate [cytosol] + Reduced glutathione [periplasm]. Glutathione export via ABC system (cytoplasm to periplasm), encoded by WP_025107159.1 or (WP_014228628.1 and WP_025108297.1).
- ATP [cytosol] + H2O [cytosol] + Reduced glutathione [periplasm] => ADP [cytosol] + Reduced glutathione [cytosol] + H+ [cytosol] + Phosphate [cytosol]. Reduced glutathione via ABC system (periplasm), encoded by WP_009653824.1 and WP_009653837.1 and WP_014228532.1 and WP_047724211.1.
- H+ [cytosol] + Indole [cytosol] => H+ [periplasm] + Indole [periplasm]. Indole transport via proton symport, irreversible (periplasm), encoded by WP_004136054.1 or WP_014227293.1 or (WP_014227293.1 and WP_032751521.1) or (WP_032751519.1 and WP_032751521.1) or (WP_004854252.1 and WP_014227293.1 and WP_032751521.1) or (WP_004854252.1 and WP_014227293.1 and WP_047722800.1).
- H+ [periplasm] + Indole [periplasm] <=> H+ [cytosol] + Indole [cytosol]. Indole transport via proton symport, reversible (periplasm), encoded by WP_047722878.1.
- Lactose [cytosol] + H+ [periplasm] => H+ [cytosol] + Lactose [periplasm]. Lactose transport via proton aniport (periplasm), encoded by WP_004851479.1 or WP_009654594.1 or WP_025105754.1 or WP_032721873.1 or WP_047724388.1.
- H+ [periplasm] + Lactose [periplasm] <=> H+ [cytosol] + Lactose [cytosol]. Lactose transport via proton symport (periplasm), encoded by WP_014229511.1 or WP_032751995.1.
- H+ [periplasm] + Melibiose [periplasm] => H+ [cytosol] + Melibiose [cytosol]. Melibiose transport in via symport (periplasm), encoded by WP_009652039.1.
- Melibiose [cytosol] + H+ [periplasm] => H+ [cytosol] + Melibiose [periplasm]. Melibiose transport in via antiport (periplasm), encoded by WP_004851479.1 or WP_025105754.1 or WP_047724388.1.
- ATP [cytosol] + H2O [cytosol] + Spermidine [periplasm] => ADP [cytosol] + H+ [cytosol] + Phosphate [cytosol] + Spermidine [cytosol]. Spermidine transport via ABC system (periplasm) (EC 3.6.3.31), encoded by (WP_004849958.1 and WP_004849960.1 and WP_004849963.1 and WP_014228869.1) or (WP_004850598.1 and WP_014838383.1 and WP_042945096.1 and WP_047723695.1) or (WP_004850598.1 and WP_014838383.1 and WP_042945096.1 and WP_047723840.1).
- Spermidine [cytosol] + H+ [periplasm] => H+ [cytosol] + Spermidine [periplasm]. Spermidine transport out via proton antiport (periplasm), encoded by WP_004851284.1 and WP_047725021.1.
- ATP [cytosol] + H2O [cytosol] + L-Threonine [periplasm] => ADP [cytosol] + H+ [cytosol] + Phosphate [cytosol] + L-Threonine [cytosol]. L-threonine transport via ABC system (periplasm), encoded by WP_004855045.1 and WP_004870185.1 and WP_032751575.1 and WP_032751579.1 and WP_047722848.1.
- L-Threonine [cytosol] + H+ [periplasm] => H+ [cytosol] + L-Threonine [periplasm]. L-threonine efflux transport via proton antiport (periplasm), encoded by WP_004097571.1 or WP_004100495.1.
- Sodium [periplasm] + L-Threonine [periplasm] => Sodium [cytosol] + L-Threonine [cytosol]. L-threonine  via sodium symport (periplasm), encoded by WP_032751376.1.